One subsystem of PlantCoreMetabolism v1.3.0 (cropsinsilico/tissue-specific-FBA-models), a genome-scale metabolic model of an organism or community that the file does not name: 4 reactions and 14 genes.

- 0.35 H+ + 0.2 aPRPP + Orotate + 0.8 PRPP -> OROTIDINE-5-PHOSPHATE + 0.55 PPi + 0.45 bPPI in the compartment p1. OROPRIBTRANS-RXN:Orotate phosphoribosyltransferase (EC 2.4.2.10), encoded by Glyma.15G237000 or Glyma.20G016900 or Glyma.20G015500 or Glyma.13G198700 or Glyma.11G154200 or Glyma.17G012700.
- OROTIDINE-5-PHOSPHATE + H+ -> CARBON-DIOXIDE + UMP in the compartment p1. OROTPDECARB-RXN:Orotidine-5'-phosphate decarboxylase (EC 4.1.1.23), encoded by Glyma.11G154200 or Glyma.15G237000 or Glyma.20G016900 or Glyma.20G015500 or Glyma.17G012700 or Glyma.13G198700.
- L-ASPARTATE + CARBAMOYL-P -> Pi + H+ + CARBAMYUL-L-ASPARTATE in the compartment p1. ASPCARBTRANS-RXN:Aspartate carbamoyltransferase (EC 2.1.3.2), encoded by Glyma.14G021000 or Glyma.09G110200 or Glyma.02G293500 or Glyma.08G086000 or Glyma.05G131400.
- H+ + CARBAMYUL-L-ASPARTATE -> H2O + DI-H-OROTATE in the compartment p1. DIHYDROOROT-RXN:Dihydroorotase (EC 3.5.2.3), encoded by Glyma.16G076200 or Glyma.12G114500 or Glyma.06G291600.

Genes: Glyma.16G076200, Glyma.12G114500, Glyma.06G291600, Glyma.15G237000, Glyma.20G016900, Glyma.20G015500, Glyma.13G198700, Glyma.11G154200, Glyma.17G012700, Glyma.14G021000, Glyma.09G110200, Glyma.02G293500, Glyma.08G086000, Glyma.05G131400

Subsystem: uridine-5'-phosphatebiosynthesis